Path2Models BMID000000142201: Lysine biosynthesis
Organism: Thioflavicoccus mobilis 8321
16 reactions and 15 genes.
The model assigns no subsystems; reactions are grouped by the KEGG pathway of their KEGG reaction, so a group may be only a fragment of its pathway. Arrows are two-way because the pipeline did not curate directions.

- ATP + L-aspartate(1-) ⇌ 4-phosphonato-L-aspartic acid(2-) + ADP in the intracellular. ATP:L-aspartate 4-phosphotransferase (EC 2.7.2.4), encoded by Thimo_2427.
- H(+) + 4-phosphonato-L-aspartic acid(2-) + NADPH ⇌ L-aspartate 4-semialdehyde + NADP(+) + phosphate in the intracellular. L-Aspartate-4-semialdehyde:NADP+ oxidoreductase (phosphorylating) (EC 1.2.1.11), encoded by Thimo_2653.
- H(+) + NADH(2-) + L-aspartate 4-semialdehyde ⇌ L-homoserine zwitterion + NAD(+) in the intracellular. L-Homoserine:NAD+ oxidoreductase (EC 1.1.1.3), encoded by Thimo_1097.
- H(+) + L-aspartate 4-semialdehyde + NADPH ⇌ L-homoserine zwitterion + NADP(+) in the intracellular. L-homoserine:NADP+ oxidoreductase (EC 1.1.1.3), encoded by Thimo_1097.
- H(+) + NADPH + (S)-2,3-dihydrodipicolinate ⇌ (S)-2,3,4,5-tetrahydrodipicolinate(2-) + NADP(+) in the intracellular. 2,3,4,5-Tetrahydrodipicolinate:NADP+ oxidoreductase (EC 1.3.1.26), encoded by Thimo_2534.
- H(+) + NADH(2-) + (S)-2,3-dihydrodipicolinate ⇌ (S)-2,3,4,5-tetrahydrodipicolinate(2-) + NAD(+) in the intracellular. 2,3,4,5-Tetrahydrodipicolinate:NAD+ oxidoreductase (EC 1.3.1.26), encoded by Thimo_2534.
- H2O + (S)-2,3,4,5-tetrahydrodipicolinate(2-) + succinyl-CoA(5-) ⇌ CoA + L-2-succinylamino-6-oxoheptanedioate(3-) in the intracellular. Succinyl-CoA:2,3,4,5-tetrahydropyridine-2,6-dicarboxylate N-succinyltransferase (EC 2.3.1.117), encoded by Thimo_1206.
- L-2-succinylamino-6-oxoheptanedioate(3-) + L-glutamate ⇌ N-(3-carboxylatopropionyl)-LL-2,6-diaminopimelate(2-) + 2-oxoglutarate in the intracellular. N-Succinyl-L-2,6-diaminoheptanedioate:2-oxoglutarate amino-transferase (EC 2.6.1.17), encoded by Thimo_1207.
- H2O + 2-oxoglutarate + acetyl-CoA(4-) ⇌ H(+) + (2R)-homocitrate + CoA in the intracellular. acetyl-CoA:2-oxoglutarate C-acetyltransferase (thioester-hydrolysing, carboxymethyl forming) (EC 2.3.3.14, 4.1.3.21), encoded by Thimo_3234.
- H2O + but-1-ene-1,2,4-tricarboxylate ⇌ (2R)-homocitrate in the intracellular. 2-Hydroxybutane-1,2,4-tricarboxylate hydro-lyase (EC 4.2.1.114, 4.2.1.36, 4.2.1.79), encoded by Thimo_0243 or Thimo_1469.
- succinate(2-) + (2S,6S)-2,6-diaminopimelic acid dizwitterion ⇌ N-(3-carboxylatopropionyl)-LL-2,6-diaminopimelate(2-) + H2O in the intracellular. N-Succinyl-LL-2,6-diaminoheptanedioate amidohydrolase (EC 3.5.1.18), encoded by Thimo_2017.
- pyruvate + L-aspartate 4-semialdehyde ⇌ H(+) + H2O + (4S)-4-hydroxy-2,3,4,5-tetrahydro-(2S)-dipicolinate in the intracellular. L-aspartate-4-semialdehyde hydro-lyase [adding pyruvate and cyclizing; (2S,4S)-4-hydroxy-2,3,4,5-tetrahydrodipicolinate-forming] (EC 4.3.3.-, 4.3.3.7), encoded by Thimo_2965.
- H(+) + UDP-N-acetylmuramoyl-L-alanyl-D-glutamyl-6-carboxy-L-lysyl-D-alanyl-D-alanine + ADP + phosphate ⇌ UDP-N-acetylmuramoyl-L-alanyl-D-gamma-glutamyl-meso-2,6-diaminoheptanedioate(4-) + ATP + D-alanyl-D-alanine in the intracellular. UDP-N-acetylmuramoyl-L-alanyl-D-glutamyl-meso-2,6-diaminoheptanedioate:D-alanyl-D-alanine ligase(ADP-forming) (EC 6.3.2.10, 6.3.2.15), encoded by Thimo_3115.
- H(+) + UDP-N-acetylmuramoyl-L-alanyl-D-gamma-glutamyl-meso-2,6-diaminoheptanedioate(4-) + ADP + phosphate ⇌ ATP + meso-2,6-diaminopimelic acid dizwitterion + UDP-N-acetylmuramoyl-L-alanyl-D-glutamate(4-) in the intracellular. UDP-N-acetylmuramoyl-L-alanyl-D-glutamate:(L)-meso-2,6-diaminoheptanedioate gamma-ligase (ADP-forming) (EC 6.3.2.13), encoded by Thimo_3116.
- (2S,6S)-2,6-diaminopimelic acid dizwitterion ⇌ meso-2,6-diaminopimelic acid dizwitterion in the intracellular. LL-2,6-Diaminoheptanedioate 2-epimerase (EC 5.1.1.7), encoded by Thimo_3274.
- H(+) + meso-2,6-diaminopimelic acid dizwitterion ⇌ CO(2) + L-lysinium(1+) in the intracellular. meso-2,6-diaminoheptanedioate carboxy-lyase (L-lysine-forming) (EC 4.1.1.20), encoded by Thimo_3440.